Streptomyces coelicolor A3(2) (jmcamza/biotech-strains-gems): Membrane bioenergetics
Organism: Streptomyces coelicolor
4 reactions and 7 genes.
The model file names no subsystems; reactions are grouped by the subsystem or pathway that their identifiers have in BiGG, VMH, KEGG or MetaCyc, so a group may be only a fragment of its pathway.

1. FMN reductase  NADPH dependent
   FMN + H+ + NADPH -> NADP+ + Flavin mononucleotide reduced  (cytosol)
   Genes: NP_631814.1

2. Menaquinol oxidase  71 protons
   2 H+ [cytosol] + 0.5 O2 [cytosol] + Menaquinol 7 [cytosol] -> H2O [cytosol] + 2 H+ [extracellular space] + Menaquinone 7 [cytosol]
   Genes: NP_628129.1 and NP_628130.1

3. NADH dehydrogenase  Menaquinone 7  no proton
   H+ + NADH + Menaquinone 7 -> NAD+ + Menaquinol 7  (cytosol)
   Genes: NP_631374.1 or NP_733592.1

4. Nitrate reductase
   2 H+ [cytosol] + Nitrate [cytosol] + Menaquinol 7 [cytosol] -> H2O [cytosol] + Nitrite [cytosol] + 2 H+ [extracellular space] + Menaquinone 7 [cytosol]
   Genes: NP_626715.1 and NP_626728.1

Genes: NP_628129.1, NP_628130.1, NP_631814.1, NP_631374.1, NP_733592.1, NP_626715.1, NP_626728.1